Cardiolipin Biosynthesis CL(16:0/i-16:0/21:0/24:0) (SMP0208587)

Organism: Homo sapiens
Category: Metabolite Pathway / Metabolic

Summary
Cardiolipin (CL) is an important component of the inner mitochondrial membrane where it constitutes about 20% of the total lipid composition. It is essential for the optimal function of numerous enzymes that are involved in mitochondrial energy metabolism (Wikipedia). Cardiolipin biosynthesis occurs mainly in the mitochondria, but there also exists an alternative synthesis route for CDP-diacylglycerol that takes place in the endoplasmic reticulum. This second route may supplement this pathway. All membrane-localized enzymes are coloured dark green in the image. First, dihydroxyacetone phosphate (or glycerone phosphate) from glycolysis is used by the cytosolic enzyme glycerol-3-phosphate dehydrogenase [NAD(+)] to synthesize sn-glycerol 3-phosphate. Second, the mitochondrial outer membrane enzyme glycerol-3-phosphate acyltransferase esterifies an acyl-group to the sn-1 position of sn-glycerol 3-phosphate to form 1-acyl-sn-glycerol 3-phosphate (lysophosphatidic acid or LPA). Third, the enzyme 1-acyl-sn-glycerol-3-phosphate acyltransferase converts LPA into phosphatidic acid (PA or 1,2-diacyl-sn-glycerol 3-phosphate) by esterifying an acyl-group to the sn-2 position of the glycerol backbone. PA is then transferred to the inner mitochondrial membrane to continue cardiolipin synthesis. Fourth, magnesium-dependent phosphatidate cytidylyltransferase catalyzes the conversion of PA into CDP-diacylglycerol. Fifth, CDP-diacylglycerol--glycerol-3-phosphate 3-phosphatidyltransferase synthesizes phosphatidylglycerophosphate (PGP). Sixth, phosphatidylglycerophosphatase and protein-tyrosine phosphatase dephosphorylates PGP to form phosphatidylglycerol (PG). Last, cardiolipin synthase catalyzes the synthesis of cardiolipin by transferring a phosphatidyl group from a second CDP-diacylglycerol to PG. It requires a divalent metal cation cofactor.

References
PMID 16678169, PMID 21173190, PMID 22409430, PMID 18238778, PMID 24549054, PMID 7772607, PMID 14702039, PMID 17974005